One subsystem of 1419876.0 (lanl/friendlyNets), a genome-scale metabolic model of Blastomonas sp. CACIA14H2: 8 reactions and 6 genes.
The model file names no subsystems; reactions are grouped by the subsystem or pathway that their identifiers have in BiGG, VMH, KEGG or MetaCyc, so a group may be only a fragment of its pathway.

- Toxopyrimidine + ATP -> 4-Amino-5-phosphomethyl-2-methylpyrimidine + ADP + H+ in the cytosol. ATP:4-amino-5-hydroxymethyl-2-methylpyrimidine 5-phosphotransferase (EC 2.7.1.49), encoded by ESZ88643.1.
- ATP + H+ + 4-Amino-5-phosphomethyl-2-methylpyrimidine -> ADP + 4-Amino-2-methyl-5-diphosphomethylpyrimidine in the cytosol. ATP:4-amino-2-methyl-5-phosphomethylpyrimidine phosphotransferase (EC 2.7.4.7), encoded by ESZ88643.1.
- 4-Methyl-5--2-phosphoethyl-thiazole + 4-Amino-2-methyl-5-diphosphomethylpyrimidine -> Thiamine phosphate + PPi in the cytosol. 2-methyl-4-amino-5-hydroxymethylpyrimidine-diphosphate:4-methyl-5-(2-phosphoethyl)-thiazole 2-methyl-4-aminopyridine-5-methenyltransferase (EC 2.5.1.3), encoded by ESZ87485.1.
- ATP + H+ + Thiamine phosphate -> ADP + TPP in the cytosol. ATP:thiamin-phosphate phosphotransferase (EC 2.7.4.16), encoded by ESZ88206.1.
- 2 H+ + 4-Amino-2-methyl-5-diphosphomethylpyrimidine + 2-(2-Carboxy-4-methylthiazol-5-yl)ethyl phosphate -> CO2 + PPi + Thiamine phosphate in the cytosol. thiamine-phosphate diphosphorylase (EC 2.5.1.3), encoded by ESZ87485.1.
- S-Adenosyl-L-methionine + AIR <-> CO + Formate + L-Methionine + H+ + 4-Amino-5-phosphomethyl-2-methylpyrimidine + 5'-Deoxyadenosine in the cytosol. thiC (gene name) (EC 4.1.99.17), encoded by ESZ86285.1.
- Pyruvate + H+ + Glyceraldehyde3-phosphate -> CO2 + 1-deoxy-D-xylulose5-phosphate in the cytosol. 1-Deoxy-D-xylulose-5-phosphate pyruvate-lyase (carboxylating) (EC 2.2.1.7), encoded by ESZ88143.1.
- (2R,5Z)-4-methyl-5-[2-(phosphonatooxy)ethylidene]-2,5-dihydro-1,3-thiazole-2-carboxylate -> 2-(2-Carboxy-4-methylthiazol-5-yl)ethyl phosphate in the cytosol. 2-(2-carboxy-4-methylthiazol-5-yl)ethyl phosphate isomerase (EC 5.3.99.10), encoded by ESZ88394.1.

Subsystem: Thiamine metabolism